One subsystem of SRR9219909.asm1 (Gibbons-Lab/2021_microbiome_course_data), a genome-scale metabolic model of an organism or community that the file does not name: 3 reactions and 4 genes.
The model file names no subsystems; reactions are grouped by the subsystem or pathway that their identifiers have in BiGG, VMH, KEGG or MetaCyc, so a group may be only a fragment of its pathway.

1. Inorganic diphosphatase, EC 3.6.1.1
   H2O + Diphosphate -> H+ + 2 Phosphate  (cytosol)
   Genes: k141_247_207 or k141_247_390 or k141_78_66

2. Inorganic triphosphatase, EC 3.6.1.25
   H2O + Inorganic triphosphate -> H+ + Phosphate + Diphosphate  (cytosol)
   Genes: k141_247_207

3. Phosphoenolpyruvate carboxylase, EC 4.1.1.31
   CO2 + H2O + Phosphoenolpyruvate -> H+ + Oxaloacetate + Phosphate  (cytosol)
   Genes: k141_175_53

Genes: k141_247_207, k141_247_390, k141_78_66, k141_175_53

Subsystem: Anaplerotic Reactions